# Metabolic pathways - Burkholderia mallei ATCC 23344 (part 1 of 10)
KEGG pathway bma01100
Organism: Burkholderia mallei ATCC 23344 (Prokaryotes > Bacteria > Betaproteobacteria > Burkholderia)
Genes are placed on KEGG's reference pathway by orthology. The organism may not use every step.
Class: Pathway map

Fatty acid biosynthesis, elongation (module M00083, complete in this genome)
1. Acetyl-[acyl-carrier protein] + Malonyl-[acyl-carrier protein] <=> Acetoacetyl-[acp]. Acetyl-[acyl-carrier protein] + Malonyl-[acyl-carrier protein] <=> Acetoacetyl-[acp] + CO2 + Acyl-carrier protein (R04355, EC 2.3.1.179). Catalysed by 3-oxoacyl-[acyl-carrier-protein] synthase II: fabF (BMA0534).
2. Acetoacetyl-[acp] <=> (3R)-3-Hydroxybutanoyl-[acyl-carrier protein]. (3R)-3-Hydroxybutanoyl-[acyl-carrier protein] + NADP+ <=> Acetoacetyl-[acp] + NADPH + H+ (R04533, EC 1.1.1.100). Catalysed by 3-oxoacyl-[acyl-carrier protein] reductase: fabG (BMA0532), BMA0734, BMA1882, BMAA1104, BMAA1367.
3. (3R)-3-Hydroxybutanoyl-[acyl-carrier protein] <=> But-2-enoyl-[acyl-carrier protein]. (3R)-3-Hydroxybutanoyl-[acyl-carrier protein] <=> But-2-enoyl-[acyl-carrier protein] + H2O (R04428, EC 4.2.1.59). Catalysed by 3-hydroxyacyl-[acyl-carrier-protein] dehydratase: fabZ (BMA1544).
4. But-2-enoyl-[acyl-carrier protein] <=> Butyryl-[acp]. Butyryl-[acp] + NAD+ <=> But-2-enoyl-[acyl-carrier protein] + NADH + H+ (R04429, EC 1.3.1.9). Catalysed by enoyl-[acyl-carrier protein] reductase I: fabI (BMA1608), BMAA1403; enoyl-[acyl-carrier protein] reductase / trans-2-enoyl-CoA reductase (NAD+): BMA0885. Alternatively: Butyryl-[acp] + NADP+ <=> But-2-enoyl-[acyl-carrier protein] + NADPH + H+ (R04430, EC 1.3.1.10). Catalysed by enoyl-[acyl-carrier protein] reductase I: fabI, BMAA1403.
5. Butyryl-[acp] + Malonyl-[acyl-carrier protein] <=> 3-Oxohexanoyl-[acp]. Butyryl-[acp] + Malonyl-[acyl-carrier protein] <=> 3-Oxohexanoyl-[acp] + CO2 + Acyl-carrier protein (R04952, EC 2.3.1.179). Catalysed by 3-oxoacyl-[acyl-carrier-protein] synthase II: fabF.
6. 3-Oxohexanoyl-[acp] <=> (3R)-3-Hydroxyhexanoyl-[acyl-carrier protein]. (3R)-3-Hydroxyhexanoyl-[acyl-carrier protein] + NADP+ <=> 3-Oxohexanoyl-[acp] + NADPH + H+ (R04953, EC 1.1.1.100). Catalysed by 3-oxoacyl-[acyl-carrier protein] reductase: fabG, BMA0734, BMA1882, BMAA1104, BMAA1367.
7. (3R)-3-Hydroxyhexanoyl-[acyl-carrier protein] <=> trans-Hex-2-enoyl-[acp]. (3R)-3-Hydroxyhexanoyl-[acyl-carrier protein] <=> trans-Hex-2-enoyl-[acp] + H2O (R04954, EC 4.2.1.59). Catalysed by 3-hydroxyacyl-[acyl-carrier-protein] dehydratase: fabZ.
8. trans-Hex-2-enoyl-[acp] <=> Hexanoyl-[acp]. Hexanoyl-[acp] + NAD+ <=> trans-Hex-2-enoyl-[acp] + NADH + H+ (R04955, EC 1.3.1.9). Catalysed by enoyl-[acyl-carrier protein] reductase I: fabI, BMAA1403; enoyl-[acyl-carrier protein] reductase / trans-2-enoyl-CoA reductase (NAD+): BMA0885. Alternatively: Hexanoyl-[acp] + NADP+ <=> trans-Hex-2-enoyl-[acp] + NADPH + H+ (R04956, EC 1.3.1.10). Catalysed by enoyl-[acyl-carrier protein] reductase I: fabI, BMAA1403.
9. Hexanoyl-[acp] + Malonyl-[acyl-carrier protein] <=> 3-Oxooctanoyl-[acp]. Hexanoyl-[acp] + Malonyl-[acyl-carrier protein] <=> 3-Oxooctanoyl-[acp] + CO2 + Acyl-carrier protein (R04957, EC 2.3.1.179). Catalysed by 3-oxoacyl-[acyl-carrier-protein] synthase II: fabF.
10. 3-Oxooctanoyl-[acp] <=> (3R)-3-Hydroxyoctanoyl-[acyl-carrier protein]. (3R)-3-Hydroxyoctanoyl-[acyl-carrier protein] + NADP+ <=> 3-Oxooctanoyl-[acp] + NADPH + H+ (R04536, EC 1.1.1.100). Catalysed by 3-oxoacyl-[acyl-carrier protein] reductase: fabG, BMA0734, BMA1882, BMAA1104, BMAA1367.
11. (3R)-3-Hydroxyoctanoyl-[acyl-carrier protein] <=> trans-Oct-2-enoyl-[acp]. (3R)-3-Hydroxyoctanoyl-[acyl-carrier protein] <=> trans-Oct-2-enoyl-[acp] + H2O (R04537, EC 4.2.1.59). Catalysed by 3-hydroxyacyl-[acyl-carrier-protein] dehydratase: fabZ.
12. trans-Oct-2-enoyl-[acp] <=> Octanoyl-[acp]. Octanoyl-[acp] + NAD+ <=> trans-Oct-2-enoyl-[acp] + NADH + H+ (R04958, EC 1.3.1.9). Catalysed by enoyl-[acyl-carrier protein] reductase I: fabI, BMAA1403; enoyl-[acyl-carrier protein] reductase / trans-2-enoyl-CoA reductase (NAD+): BMA0885. Alternatively: Octanoyl-[acp] + NADP+ <=> trans-Oct-2-enoyl-[acp] + NADPH + H+ (R04959, EC 1.3.1.10). Catalysed by enoyl-[acyl-carrier protein] reductase I: fabI, BMAA1403.
13. Octanoyl-[acp] + Malonyl-[acyl-carrier protein] <=> 3-Oxodecanoyl-[acp]. Octanoyl-[acp] + Malonyl-[acyl-carrier protein] <=> 3-Oxodecanoyl-[acp] + CO2 + Acyl-carrier protein (R04960, EC 2.3.1.179). Catalysed by 3-oxoacyl-[acyl-carrier-protein] synthase II: fabF.
14. 3-Oxodecanoyl-[acp] <=> (3R)-3-Hydroxydecanoyl-[acyl-carrier protein]. (3R)-3-Hydroxydecanoyl-[acyl-carrier protein] + NADP+ <=> 3-Oxodecanoyl-[acp] + NADPH (R04534, EC 1.1.1.100). Catalysed by 3-oxoacyl-[acyl-carrier protein] reductase: fabG, BMA0734, BMA1882, BMAA1104, BMAA1367.
15. (3R)-3-Hydroxydecanoyl-[acyl-carrier protein] <=> trans-Dec-2-enoyl-[acp]. (3R)-3-Hydroxydecanoyl-[acyl-carrier protein] <=> trans-Dec-2-enoyl-[acp] + H2O (R04535, EC 4.2.1.59). Catalysed by 3-hydroxyacyl-[acyl-carrier-protein] dehydratase: fabZ.
16. trans-Dec-2-enoyl-[acp] <=> Decanoyl-[acp]. Decanoyl-[acp] + NAD+ <=> trans-Dec-2-enoyl-[acp] + NADH + H+ (R04961, EC 1.3.1.9). Catalysed by enoyl-[acyl-carrier protein] reductase I: fabI, BMAA1403; enoyl-[acyl-carrier protein] reductase / trans-2-enoyl-CoA reductase (NAD+): BMA0885. Alternatively: Decanoyl-[acp] + NADP+ <=> trans-Dec-2-enoyl-[acp] + NADPH + H+ (R04962, EC 1.3.1.10). Catalysed by enoyl-[acyl-carrier protein] reductase I: fabI, BMAA1403.
17. Decanoyl-[acp] + Malonyl-[acyl-carrier protein] <=> 3-Oxododecanoyl-[acp]. Decanoyl-[acp] + Malonyl-[acyl-carrier protein] <=> 3-Oxododecanoyl-[acp] + CO2 + Acyl-carrier protein (R04963, EC 2.3.1.179). Catalysed by 3-oxoacyl-[acyl-carrier-protein] synthase II: fabF.
18. 3-Oxododecanoyl-[acp] <=> (3R)-3-Hydroxydodecanoyl-[acyl-carrier protein]. (3R)-3-Hydroxydodecanoyl-[acyl-carrier protein] + NADP+ <=> 3-Oxododecanoyl-[acp] + NADPH + H+ (R04964, EC 1.1.1.100). Catalysed by 3-oxoacyl-[acyl-carrier protein] reductase: fabG, BMA0734, BMA1882, BMAA1104, BMAA1367.
19. (3R)-3-Hydroxydodecanoyl-[acyl-carrier protein] <=> trans-Dodec-2-enoyl-[acp]. (3R)-3-Hydroxydodecanoyl-[acyl-carrier protein] <=> trans-Dodec-2-enoyl-[acp] + H2O (R04965, EC 4.2.1.59). Catalysed by 3-hydroxyacyl-[acyl-carrier-protein] dehydratase: fabZ.
20. trans-Dodec-2-enoyl-[acp] <=> Dodecanoyl-[acyl-carrier protein]. Dodecanoyl-[acyl-carrier protein] + NAD+ <=> trans-Dodec-2-enoyl-[acp] + NADH + H+ (R04724, EC 1.3.1.9). Catalysed by enoyl-[acyl-carrier protein] reductase I: fabI, BMAA1403; enoyl-[acyl-carrier protein] reductase / trans-2-enoyl-CoA reductase (NAD+): BMA0885. Alternatively: Dodecanoyl-[acyl-carrier protein] + NADP+ <=> trans-Dodec-2-enoyl-[acp] + NADPH + H+ (R04725, EC 1.3.1.10). Catalysed by enoyl-[acyl-carrier protein] reductase I: fabI, BMAA1403.
21. Dodecanoyl-[acyl-carrier protein] + Malonyl-[acyl-carrier protein] <=> 3-Oxotetradecanoyl-[acp]. Dodecanoyl-[acyl-carrier protein] + Malonyl-[acyl-carrier protein] <=> 3-Oxotetradecanoyl-[acp] + CO2 + Acyl-carrier protein (R04726, EC 2.3.1.179). Catalysed by 3-oxoacyl-[acyl-carrier-protein] synthase II: fabF.
22. 3-Oxotetradecanoyl-[acp] <=> (3R)-3-Hydroxytetradecanoyl-[acyl-carrier protein]. (3R)-3-Hydroxytetradecanoyl-[acyl-carrier protein] + NADP+ <=> 3-Oxotetradecanoyl-[acp] + NADPH + H+ (R04566, EC 1.1.1.100). Catalysed by 3-oxoacyl-[acyl-carrier protein] reductase: fabG, BMA0734, BMA1882, BMAA1104, BMAA1367.
23. (3R)-3-Hydroxytetradecanoyl-[acyl-carrier protein] <=> trans-Tetradec-2-enoyl-[acp]. (3R)-3-Hydroxytetradecanoyl-[acyl-carrier protein] <=> trans-Tetradec-2-enoyl-[acp] + H2O (R04568, EC 4.2.1.59). Catalysed by 3-hydroxyacyl-[acyl-carrier-protein] dehydratase: fabZ.
24. trans-Tetradec-2-enoyl-[acp] <=> Tetradecanoyl-[acp]. Tetradecanoyl-[acp] + NAD+ <=> trans-Tetradec-2-enoyl-[acp] + NADH + H+ (R04966, EC 1.3.1.9). Catalysed by enoyl-[acyl-carrier protein] reductase I: fabI, BMAA1403; enoyl-[acyl-carrier protein] reductase / trans-2-enoyl-CoA reductase (NAD+): BMA0885. Alternatively: Tetradecanoyl-[acp] + NADP+ <=> trans-Tetradec-2-enoyl-[acp] + NADPH + H+ (R04967, EC 1.3.1.10). Catalysed by enoyl-[acyl-carrier protein] reductase I: fabI, BMAA1403.
25. Tetradecanoyl-[acp] + Malonyl-[acyl-carrier protein] <=> 3-Oxohexadecanoyl-[acp]. Tetradecanoyl-[acp] + Malonyl-[acyl-carrier protein] <=> 3-Oxohexadecanoyl-[acp] + CO2 + Acyl-carrier protein (R04968, EC 2.3.1.179). Catalysed by 3-oxoacyl-[acyl-carrier-protein] synthase II: fabF.
26. 3-Oxohexadecanoyl-[acp] <=> (3R)-3-Hydroxypalmitoyl-[acyl-carrier protein]. (3R)-3-Hydroxypalmitoyl-[acyl-carrier protein] + NADP+ <=> 3-Oxohexadecanoyl-[acp] + NADPH + H+ (R04543, EC 1.1.1.100). Catalysed by 3-oxoacyl-[acyl-carrier protein] reductase: fabG, BMA0734, BMA1882, BMAA1104, BMAA1367.
27. (3R)-3-Hydroxypalmitoyl-[acyl-carrier protein] <=> trans-Hexadec-2-enoyl-[acp]. (3R)-3-Hydroxypalmitoyl-[acyl-carrier protein] <=> trans-Hexadec-2-enoyl-[acp] + H2O (R04544, EC 4.2.1.59). Catalysed by 3-hydroxyacyl-[acyl-carrier-protein] dehydratase: fabZ.
28. trans-Hexadec-2-enoyl-[acp] <=> Hexadecanoyl-[acp]. Hexadecanoyl-[acp] + NAD+ <=> trans-Hexadec-2-enoyl-[acp] + NADH + H+ (R04969, EC 1.3.1.9). Catalysed by enoyl-[acyl-carrier protein] reductase I: fabI, BMAA1403; enoyl-[acyl-carrier protein] reductase / trans-2-enoyl-CoA reductase (NAD+): BMA0885. Alternatively: Hexadecanoyl-[acp] + NADP+ <=> trans-Hexadec-2-enoyl-[acp] + NADPH + H+ (R04970, EC 1.3.1.10). Catalysed by enoyl-[acyl-carrier protein] reductase I: fabI, BMAA1403.

beta-Oxidation (module M00087, complete in this genome)
1. Palmitoyl-CoA <=> trans-Hexadec-2-enoyl-CoA. Palmitoyl-CoA + FAD <=> trans-Hexadec-2-enoyl-CoA + FADH2 (R01279, EC 1.3.8.7). Catalysed by acyl-CoA dehydrogenase: BMA0042, BMA1806, BMA3156, BMAA0242.
2. trans-Hexadec-2-enoyl-CoA <=> (S)-3-Hydroxyhexadecanoyl-CoA. (S)-3-Hydroxyhexadecanoyl-CoA <=> trans-Hexadec-2-enoyl-CoA + H2O (R04738, EC 4.2.1.17). Catalysed by enoyl-CoA hydratase: BMAA0544.
3. (S)-3-Hydroxyhexadecanoyl-CoA <=> 3-Oxopalmitoyl-CoA. (S)-3-Hydroxyhexadecanoyl-CoA + NAD+ <=> 3-Oxopalmitoyl-CoA + NADH + H+ (R04737, EC 1.1.1.35). Catalysed by 3-hydroxyacyl-CoA dehydrogenase: BMA0198, BMA1438, BMA3234.
4. 3-Oxopalmitoyl-CoA <=> Tetradecanoyl-CoA + Acetyl-CoA. Tetradecanoyl-CoA + Acetyl-CoA <=> CoA + 3-Oxopalmitoyl-CoA (R03991, EC 2.3.1.16). Catalysed by acetyl-CoA acyltransferase: BMA1436, BMA0199.
5. Tetradecanoyl-CoA <=> trans-Tetradec-2-enoyl-CoA. Tetradecanoyl-CoA + FAD <=> trans-Tetradec-2-enoyl-CoA + FADH2 (R03990, EC 1.3.8.7). Catalysed by acyl-CoA dehydrogenase: BMA0042, BMA1806, BMA3156, BMAA0242.
6. trans-Tetradec-2-enoyl-CoA <=> (S)-3-Hydroxytetradecanoyl-CoA. (S)-3-Hydroxytetradecanoyl-CoA <=> trans-Tetradec-2-enoyl-CoA + H2O (R04740, EC 4.2.1.17). Catalysed by enoyl-CoA hydratase: BMAA0544.
7. (S)-3-Hydroxytetradecanoyl-CoA <=> 3-Oxotetradecanoyl-CoA. (S)-3-Hydroxytetradecanoyl-CoA + NAD+ <=> 3-Oxotetradecanoyl-CoA + NADH (R04739, EC 1.1.1.35). Catalysed by 3-hydroxyacyl-CoA dehydrogenase: BMA0198, BMA1438, BMA3234.
8. 3-Oxotetradecanoyl-CoA <=> Lauroyl-CoA + Acetyl-CoA. Lauroyl-CoA + Acetyl-CoA <=> CoA + 3-Oxotetradecanoyl-CoA (R03858, EC 2.3.1.16). Catalysed by acetyl-CoA acyltransferase: BMA1436, BMA0199.
9. Lauroyl-CoA <=> 2-trans-Dodecenoyl-CoA. Lauroyl-CoA + FAD <=> 2-trans-Dodecenoyl-CoA + FADH2 (R03857, EC 1.3.8.7). Catalysed by acyl-CoA dehydrogenase: BMA0042, BMA1806, BMA3156, BMAA0242.
10. 2-trans-Dodecenoyl-CoA <=> (S)-3-Hydroxydodecanoyl-CoA. (S)-3-Hydroxydodecanoyl-CoA <=> 2-trans-Dodecenoyl-CoA + H2O (R04170, EC 4.2.1.17). Catalysed by enoyl-CoA hydratase: BMAA0544.
11. (S)-3-Hydroxydodecanoyl-CoA <=> 3-Oxododecanoyl-CoA. (S)-3-Hydroxydodecanoyl-CoA + NAD+ <=> 3-Oxododecanoyl-CoA + NADH + H+ (R04741, EC 1.1.1.35). Catalysed by 3-hydroxyacyl-CoA dehydrogenase: BMA0198, BMA1438, BMA3234.
12. 3-Oxododecanoyl-CoA <=> Decanoyl-CoA + Acetyl-CoA. Decanoyl-CoA + Acetyl-CoA <=> CoA + 3-Oxododecanoyl-CoA (R04742, EC 2.3.1.16). Catalysed by acetyl-CoA acyltransferase: BMA1436, BMA0199.
13. Decanoyl-CoA <=> trans-Dec-2-enoyl-CoA. Decanoyl-CoA + FAD <=> trans-Dec-2-enoyl-CoA + FADH2 (R04754, EC 1.3.8.7). Catalysed by acyl-CoA dehydrogenase: BMA0042, BMA1806, BMA3156, BMAA0242.
14. trans-Dec-2-enoyl-CoA <=> (S)-Hydroxydecanoyl-CoA. (S)-Hydroxydecanoyl-CoA <=> trans-Dec-2-enoyl-CoA + H2O (R04744, EC 4.2.1.17). Catalysed by enoyl-CoA hydratase: BMAA0544.
15. (S)-Hydroxydecanoyl-CoA <=> 3-Oxodecanoyl-CoA. (S)-Hydroxydecanoyl-CoA + NAD+ <=> 3-Oxodecanoyl-CoA + NADH + H+ (R04743, EC 1.1.1.35). Catalysed by 3-hydroxyacyl-CoA dehydrogenase: BMA0198, BMA1438, BMA3234.
16. 3-Oxodecanoyl-CoA <=> Octanoyl-CoA + Acetyl-CoA. Octanoyl-CoA + Acetyl-CoA <=> CoA + 3-Oxodecanoyl-CoA (R03778, EC 2.3.1.16). Catalysed by acetyl-CoA acyltransferase: BMA1436, BMA0199.
17. Octanoyl-CoA <=> trans-Oct-2-enoyl-CoA. Octanoyl-CoA + FAD <=> trans-Oct-2-enoyl-CoA + FADH2 (R03777, EC 1.3.8.7). Catalysed by acyl-CoA dehydrogenase: BMA0042, BMA1806, BMA3156, BMAA0242.
18. trans-Oct-2-enoyl-CoA <=> (S)-3-Hydroxyoctanoyl-CoA. (S)-3-Hydroxyoctanoyl-CoA <=> trans-Oct-2-enoyl-CoA + H2O (R04746, EC 4.2.1.17). Catalysed by enoyl-CoA hydratase: BMAA0544.
19. (S)-3-Hydroxyoctanoyl-CoA <=> 3-Oxooctanoyl-CoA. (S)-3-Hydroxyoctanoyl-CoA + NAD+ <=> 3-Oxooctanoyl-CoA + NADH + H+ (R04745, EC 1.1.1.35). Catalysed by 3-hydroxyacyl-CoA dehydrogenase: BMA0198, BMA1438, BMA3234.
20. 3-Oxooctanoyl-CoA <=> Hexanoyl-CoA + Acetyl-CoA. Hexanoyl-CoA + Acetyl-CoA <=> CoA + 3-Oxooctanoyl-CoA (R04747, EC 2.3.1.16). Catalysed by acetyl-CoA acyltransferase: BMA1436, BMA0199.
21. Hexanoyl-CoA <=> trans-Hex-2-enoyl-CoA. Hexanoyl-CoA + FAD <=> trans-Hex-2-enoyl-CoA + FADH2 (R04751, EC 1.3.8.7). Catalysed by acyl-CoA dehydrogenase: BMA0042, BMA1806, BMA3156, BMAA0242.
22. trans-Hex-2-enoyl-CoA <=> (S)-Hydroxyhexanoyl-CoA. (S)-Hydroxyhexanoyl-CoA <=> trans-Hex-2-enoyl-CoA + H2O (R04749, EC 4.2.1.17). Catalysed by enoyl-CoA hydratase: BMAA0544.
23. (S)-Hydroxyhexanoyl-CoA <=> 3-Oxohexanoyl-CoA. (S)-Hydroxyhexanoyl-CoA + NAD+ <=> 3-Oxohexanoyl-CoA + NADH + H+ (R04748, EC 1.1.1.35). Catalysed by 3-hydroxyacyl-CoA dehydrogenase: BMA0198, BMA1438, BMA3234.
24. 3-Oxohexanoyl-CoA <=> Butanoyl-CoA + Acetyl-CoA. Acetyl-CoA + Butanoyl-CoA <=> CoA + 3-Oxohexanoyl-CoA (R01177, EC 2.3.1.16, 2.3.1.9). Catalysed by acetyl-CoA C-acetyltransferase: fadA (BMA0096), BMA1316, phbA (BMA1321), BMA1436; acetyl-CoA acyltransferase: BMA1436, BMA0199.
25. Butanoyl-CoA <=> Crotonoyl-CoA. Butanoyl-CoA + FAD <=> FADH2 + Crotonoyl-CoA (R01175, EC 1.3.8.7). Catalysed by acyl-CoA dehydrogenase: BMA0042, BMA1806, BMA3156, BMAA0242.
26. Crotonoyl-CoA <=> (S)-3-Hydroxybutanoyl-CoA. (S)-3-Hydroxybutanoyl-CoA <=> Crotonoyl-CoA + H2O (R03026, EC 4.2.1.17). Catalysed by enoyl-CoA hydratase: BMAA0544.
27. (S)-3-Hydroxybutanoyl-CoA <=> Acetoacetyl-CoA. (S)-3-Hydroxybutanoyl-CoA + NAD+ <=> Acetoacetyl-CoA + NADH + H+ (R01975, EC 1.1.1.35). Catalysed by 3-hydroxyacyl-CoA dehydrogenase: BMA0198, BMA1438, BMA3234.
28. Acetoacetyl-CoA <=> Acetyl-CoA. 2 Acetyl-CoA <=> CoA + Acetoacetyl-CoA (R00238, EC 2.3.1.16, 2.3.1.9). Catalysed by acetyl-CoA C-acetyltransferase: fadA, BMA1316, phbA, BMA1436; acetyl-CoA acyltransferase: BMA1436, BMA0199.

Tetrahydrofolate biosynthesis, GTP => THF (module M00126, complete in this genome)
1. GTP <=> Formamidopyrimidine nucleoside triphosphate. GTP + H2O <=> Formamidopyrimidine nucleoside triphosphate (R00428, EC 3.5.4.16). Catalysed by GTP cyclohydrolase IA: folE (BMAA0043), BMAA0727, BMAA1092; GTP cyclohydrolase IB: BMAA0331.
2. Formamidopyrimidine nucleoside triphosphate <=> 2,5-Diaminopyrimidine nucleoside triphosphate. Formamidopyrimidine nucleoside triphosphate + H2O <=> 2,5-Diaminopyrimidine nucleoside triphosphate + Formate (R05046, EC 3.5.4.16). Catalysed by GTP cyclohydrolase IA: folE, BMAA0727, BMAA1092; GTP cyclohydrolase IB: BMAA0331.
3. 2,5-Diaminopyrimidine nucleoside triphosphate <=> 2,5-Diamino-6-(5'-triphosphoryl-3',4'-trihydroxy-2'-oxopentyl)-amino-4-oxopyrimidine (R05048, EC 3.5.4.16). Catalysed by GTP cyclohydrolase IA: folE, BMAA0727, BMAA1092; GTP cyclohydrolase IB: BMAA0331.
4. 2,5-Diamino-6-(5'-triphosphoryl-3',4'-trihydroxy-2'-oxopentyl)-amino-4-oxopyrimidine <=> 7,8-Dihydroneopterin 3'-triphosphate. 7,8-Dihydroneopterin 3'-triphosphate + H2O <=> 2,5-Diamino-6-(5'-triphosphoryl-3',4'-trihydroxy-2'-oxopentyl)-amino-4-oxopyrimidine (R04639, EC 3.5.4.16). Catalysed by GTP cyclohydrolase IA: folE, BMAA0727, BMAA1092; GTP cyclohydrolase IB: BMAA0331.
5. 7,8-Dihydroneopterin 3'-triphosphate <=> Dihydroneopterin phosphate. 7,8-Dihydroneopterin 3'-triphosphate + H2O <=> Dihydroneopterin phosphate + Diphosphate (R04638, EC 3.6.1.67). Catalysed by dihydroneopterin triphosphate diphosphatase: ntpA (BMA0194).
6. Dihydroneopterin phosphate <=> 7,8-Dihydroneopterin. Reaction R04621. No gene is listed for this step.
  Alternative to steps 5-6: 7,8-Dihydroneopterin 3'-triphosphate <=> 7,8-Dihydroneopterin. 7,8-Dihydroneopterin 3'-triphosphate + 3 H2O <=> 7,8-Dihydroneopterin + 3 Orthophosphate (R04620, EC 3.1.3.1). Catalysed by alkaline phosphatase: BMA0106.
7. 7,8-Dihydroneopterin <=> 6-(Hydroxymethyl)-7,8-dihydropterin. 7,8-Dihydroneopterin <=> Glycolaldehyde + 6-(Hydroxymethyl)-7,8-dihydropterin (R03504, EC 4.1.2.25). Catalysed by 7,8-dihydroneopterin aldolase/epimerase/oxygenase: folB (BMA3382), BMAA0894.
8. 6-(Hydroxymethyl)-7,8-dihydropterin <=> 6-Hydroxymethyl-7,8-dihydropterin diphosphate. ATP + 6-(Hydroxymethyl)-7,8-dihydropterin <=> AMP + 6-Hydroxymethyl-7,8-dihydropterin diphosphate (R03503, EC 2.7.6.3). Catalysed by 2-amino-4-hydroxy-6-hydroxymethyldihydropteridine diphosphokinase: folK (BMA2321).
9. From the product of step 7: 6-(Hydroxymethyl)-7,8-dihydropterin <=> Dihydropteroate. 6-(Hydroxymethyl)-7,8-dihydropterin + 4-Aminobenzoate <=> Dihydropteroate + H2O (R03066, EC 2.5.1.15). Catalysed by dihydropteroate synthase: folP (BMA0778).
10. From the product of step 8: 6-Hydroxymethyl-7,8-dihydropterin diphosphate <=> Dihydropteroate. 6-Hydroxymethyl-7,8-dihydropterin diphosphate + 4-Aminobenzoate <=> Diphosphate + Dihydropteroate (R03067, EC 2.5.1.15). Catalysed by dihydropteroate synthase: folP.
11. Dihydropteroate <=> Dihydrofolate. ATP + Dihydropteroate + L-Glutamate <=> ADP + Orthophosphate + Dihydrofolate (R02237, EC 6.3.2.12, 6.3.2.17). Catalysed by dihydrofolate synthase / folylpolyglutamate synthase: folC (BMAA1717).
12. Dihydrofolate <=> Tetrahydrofolate. Tetrahydrofolate + NAD+ <=> Dihydrofolate + NADH + H+ (R00936, EC 1.5.1.3). Catalysed by dihydrofolate reductase: folA (BMA0387). Alternatively: Tetrahydrofolate + NADP+ <=> Dihydrofolate + NADPH + H+ (R00939, EC 1.5.1.3). Catalysed by dihydrofolate reductase: folA.

Citrate cycle (TCA cycle, Krebs cycle) (module M00009, complete in this genome)
1. Acetyl-CoA + Oxaloacetate <=> Citrate. Citrate + CoA <=> Acetyl-CoA + H2O + Oxaloacetate (R00351, EC 2.3.3.1, 2.3.3.5). Catalysed by citrate synthase: BMA2258, gltA (BMAA1744); 2-methylcitrate synthase: BMAA1869.
2. Citrate <=> Isocitrate. Citrate <=> cis-Aconitate + H2O (R01325, EC 4.2.1.3). Catalysed by aconitate hydratase A / 2-methylisocitrate dehydratase: acnA (BMAA1755). Then: Isocitrate <=> cis-Aconitate + H2O (R01900, EC 4.2.1.3). Catalysed by aconitate hydratase A / 2-methylisocitrate dehydratase: acnA. Alternatively: Citrate <=> Isocitrate (R01324, EC 4.2.1.3). Catalysed by aconitate hydratase A / 2-methylisocitrate dehydratase: acnA.
3. Isocitrate <=> 2-Oxoglutarate. Isocitrate + NADP+ <=> Oxalosuccinate + NADPH + H+ (R01899, EC 1.1.1.42). Catalysed by isocitrate dehydrogenase: icd (BMA0486). Then: Oxalosuccinate <=> 2-Oxoglutarate + CO2 (R00268, EC 1.1.1.42). Catalysed by isocitrate dehydrogenase: icd. Alternatively: Isocitrate + NADP+ <=> 2-Oxoglutarate + CO2 + NADPH + H+ (R00267, EC 1.1.1.42). Catalysed by isocitrate dehydrogenase: icd.
4. 2-Oxoglutarate + Enzyme N6-(lipoyl)lysine => [Dihydrolipoyllysine-residue succinyltransferase] S-succinyldihydrolipoyllysine. 2-Oxoglutarate + Thiamin diphosphate <=> 3-Carboxy-1-hydroxypropyl-ThPP + CO2 (R00621, EC 1.2.4.2). Catalysed by 2-oxoglutarate dehydrogenase E1 component: sucA (BMA1052). Then: 3-Carboxy-1-hydroxypropyl-ThPP + Enzyme N6-(lipoyl)lysine <=> [Dihydrolipoyllysine-residue succinyltransferase] S-succinyldihydrolipoyllysine + Thiamin diphosphate (R03316, EC 1.2.4.2). Catalysed by 2-oxoglutarate dehydrogenase E1 component: sucA. Alternatively: 2-Oxoglutarate + Enzyme N6-(lipoyl)lysine <=> [Dihydrolipoyllysine-residue succinyltransferase] S-succinyldihydrolipoyllysine + CO2 (R01700, EC 1.2.4.2). Catalysed by 2-oxoglutarate dehydrogenase E1 component: sucA.
5. [Dihydrolipoyllysine-residue succinyltransferase] S-succinyldihydrolipoyllysine => Succinyl-CoA + Enzyme N6-(dihydrolipoyl)lysine. Succinyl-CoA + Enzyme N6-(dihydrolipoyl)lysine <=> CoA + [Dihydrolipoyllysine-residue succinyltransferase] S-succinyldihydrolipoyllysine (R02570, EC 2.3.1.61). Catalysed by 2-oxoglutarate dehydrogenase E2 component (dihydrolipoamide succinyltransferase): sucB (BMA1051).
6. Enzyme N6-(dihydrolipoyl)lysine <=> Enzyme N6-(lipoyl)lysine. Enzyme N6-(dihydrolipoyl)lysine + NAD+ <=> Enzyme N6-(lipoyl)lysine + NADH + H+ (R07618, EC 1.8.1.4). Catalysed by dihydrolipoyl dehydrogenase: BMA1050, lpdA (BMA1719), BMAA2010.
7. Succinyl-CoA <=> Succinate. ATP + Succinate + CoA <=> ADP + Orthophosphate + Succinyl-CoA (R00405, EC 6.2.1.5). Catalysed by succinyl-CoA synthetase alpha subunit: sucD (BMA0276); succinyl-CoA synthetase beta subunit: sucC (BMA0275). Alternatively: Succinyl-CoA + Acetate <=> Acetyl-CoA + Succinate (R10343, EC 2.8.3.18). Catalysed by succinyl-CoA:acetate CoA-transferase: BMAA1763.
8. Succinate <=> Fumarate. Quinone + Succinate <=> Hydroquinone + Fumarate (R02164, EC 1.3.5.1). Catalysed by succinate dehydrogenase flavoprotein subunit: sdhA (BMAA1747); succinate dehydrogenase iron-sulfur subunit: sdhB-1 (BMAA1746), sdhB-2 (BMAA1998); succinate dehydrogenase cytochrome b subunit: sdhC (BMAA1749); succinate dehydrogenase membrane anchor subunit: sdhD (BMAA1748).
9. Fumarate <=> (S)-Malate. (S)-Malate <=> Fumarate + H2O (R01082, EC 4.2.1.2). Catalysed by fumarate hydratase, class I: BMAA1797; fumarate hydratase, class II: fumC (BMA0493).
10. (S)-Malate <=> Oxaloacetate. (S)-Malate + NAD+ <=> Oxaloacetate + NADH + H+ (R00342, EC 1.1.1.37). Catalysed by malate dehydrogenase: mdh (BMAA1751).

De novo purine biosynthesis, PRPP + glutamine => IMP (module M00048, complete in this genome)
1. 5-Phospho-alpha-D-ribose 1-diphosphate + L-Glutamine <=> 5-Phosphoribosylamine. 5-Phosphoribosylamine + Diphosphate + L-Glutamate <=> L-Glutamine + 5-Phospho-alpha-D-ribose 1-diphosphate + H2O (R01072, EC 2.4.2.14). Catalysed by amidophosphoribosyltransferase: purF (BMAA1714).
2. 5-Phosphoribosylamine <=> 5'-Phosphoribosylglycinamide. ATP + 5-Phosphoribosylamine + Glycine <=> ADP + Orthophosphate + 5'-Phosphoribosylglycinamide (R04144, EC 6.3.4.13). Catalysed by phosphoribosylamine---glycine ligase: purD (BMA1885).
3. 5'-Phosphoribosylglycinamide <=> 5'-Phosphoribosyl-N-formylglycinamide. 10-Formyltetrahydrofolate + 5'-Phosphoribosylglycinamide <=> Tetrahydrofolate + 5'-Phosphoribosyl-N-formylglycinamide (R04325, EC 2.1.2.2). Catalysed by phosphoribosylglycinamide formyltransferase 1: purN (BMA2240). Alternatively: Formate + ATP + 5'-Phosphoribosylglycinamide <=> ADP + Orthophosphate + 5'-Phosphoribosyl-N-formylglycinamide (R06974, EC 6.3.1.21). Catalysed by phosphoribosylglycinamide formyltransferase 2: purT (BMA1922).
4. 5'-Phosphoribosyl-N-formylglycinamide <=> 2-(Formamido)-N1-(5'-phosphoribosyl)acetamidine. ATP + 5'-Phosphoribosyl-N-formylglycinamide + L-Glutamine + H2O <=> ADP + Orthophosphate + 2-(Formamido)-N1-(5'-phosphoribosyl)acetamidine + L-Glutamate (R04463, EC 6.3.5.3). Catalysed by phosphoribosylformylglycinamidine synthase: purL (BMA1446).
5. 2-(Formamido)-N1-(5'-phosphoribosyl)acetamidine <=> Aminoimidazole ribotide. ATP + 2-(Formamido)-N1-(5'-phosphoribosyl)acetamidine <=> ADP + Orthophosphate + Aminoimidazole ribotide (R04208, EC 6.3.3.1). Catalysed by phosphoribosylformylglycinamidine cyclo-ligase: purM (BMA2317).
6. Aminoimidazole ribotide <=> 5-Carboxyamino-1-(5-phospho-D-ribosyl)imidazole. ATP + Aminoimidazole ribotide + HCO3- <=> ADP + Orthophosphate + 5-Carboxyamino-1-(5-phospho-D-ribosyl)imidazole (R07404, EC 6.3.4.18). Catalysed by 5-(carboxyamino)imidazole ribonucleotide synthase: purK (BMA0302).
7. 5-Carboxyamino-1-(5-phospho-D-ribosyl)imidazole <=> 1-(5-Phospho-D-ribosyl)-5-amino-4-imidazolecarboxylate (R07405, EC 5.4.99.18). Catalysed by 5-(carboxyamino)imidazole ribonucleotide mutase: purE (BMA0301).
8. 1-(5-Phospho-D-ribosyl)-5-amino-4-imidazolecarboxylate <=> 1-(5'-Phosphoribosyl)-5-amino-4-(N-succinocarboxamide)-imidazole. ATP + 1-(5-Phospho-D-ribosyl)-5-amino-4-imidazolecarboxylate + L-Aspartate <=> ADP + Orthophosphate + 1-(5'-Phosphoribosyl)-5-amino-4-(N-succinocarboxamide)-imidazole (R04591, EC 6.3.2.6). Catalysed by phosphoribosylaminoimidazole-succinocarboxamide synthase: purC (BMA0300).
9. 1-(5'-Phosphoribosyl)-5-amino-4-(N-succinocarboxamide)-imidazole <=> 1-(5'-Phosphoribosyl)-5-amino-4-imidazolecarboxamide. 1-(5'-Phosphoribosyl)-5-amino-4-(N-succinocarboxamide)-imidazole <=> Fumarate + 1-(5'-Phosphoribosyl)-5-amino-4-imidazolecarboxamide (R04559, EC 4.3.2.2). Catalysed by adenylosuccinate lyase: purB (BMA2442).
10. 1-(5'-Phosphoribosyl)-5-amino-4-imidazolecarboxamide <=> 1-(5'-Phosphoribosyl)-5-formamido-4-imidazolecarboxamide. 10-Formyltetrahydrofolate + 1-(5'-Phosphoribosyl)-5-amino-4-imidazolecarboxamide <=> Tetrahydrofolate + 1-(5'-Phosphoribosyl)-5-formamido-4-imidazolecarboxamide (R04560, EC 2.1.2.3). Catalysed by phosphoribosylaminoimidazolecarboxamide formyltransferase / IMP cyclohydrolase: purH (BMA2356).
11. 1-(5'-Phosphoribosyl)-5-formamido-4-imidazolecarboxamide <=> IMP. IMP + H2O <=> 1-(5'-Phosphoribosyl)-5-formamido-4-imidazolecarboxamide (R01127, EC 3.5.4.10). Catalysed by phosphoribosylaminoimidazolecarboxamide formyltransferase / IMP cyclohydrolase: purH.

Pentose phosphate pathway (Pentose phosphate cycle) (module M00004, complete in this genome)
1. beta-D-Glucose 6-phosphate <=> D-Glucono-1,5-lactone 6-phosphate. beta-D-Glucose 6-phosphate + NADP+ <=> D-Glucono-1,5-lactone 6-phosphate + NADPH + H+ (R02736, EC 1.1.1.363, 1.1.1.49). Catalysed by glucose-6-phosphate 1-dehydrogenase: zwf (BMA2130). Alternatively: beta-D-Glucose 6-phosphate + NAD+ <=> D-Glucono-1,5-lactone 6-phosphate + NADH + H+ (R10907, EC 1.1.1.363). Catalysed by glucose-6-phosphate 1-dehydrogenase: zwf.
2. D-Glucono-1,5-lactone 6-phosphate <=> 6-Phospho-D-gluconate. D-Glucono-1,5-lactone 6-phosphate + H2O <=> 6-Phospho-D-gluconate (R02035, EC 3.1.1.31). Catalysed by 6-phosphogluconolactonase: pgl (BMA2131); 6-phosphogluconolactonase: BMA1926.
3. 6-Phospho-D-gluconate <=> D-Ribulose 5-phosphate. 6-Phospho-D-gluconate + NADP+ <=> D-Ribulose 5-phosphate + CO2 + NADPH + H+ (R01528, EC 1.1.1.44). Catalysed by 6-phosphogluconate dehydrogenase: gnd (BMAA0420). Alternatively: 6-Phospho-D-gluconate + NAD+ <=> D-Ribulose 5-phosphate + CO2 + NADH + H+ (R10221, EC 1.1.1.343). Catalysed by 6-phosphogluconate dehydrogenase: gnd.
4. D-Ribulose 5-phosphate <=> D-Xylulose 5-phosphate (R01529, EC 5.1.3.1). Catalysed by ribulose-phosphate 3-epimerase: rpe (BMAA0535).
